EMBL GEMs Prevotella ruminicola 23 Bryant 23: Starch metabolism
Organism: Prevotella ruminicola 23 Bryant 23
3 reactions and 2 genes.
The model file names no subsystems; reactions are grouped by the subsystem or pathway that their identifiers have in BiGG, VMH, KEGG or MetaCyc, so a group may be only a fragment of its pathway.

- 499 H2O + Starch n=1200 repeat units (300 repeat units amylose, 900 repeat units amylopectin, corresponds to potatoe starch) → 100 D-Glucose + 100 Maltose + 300 Maltotriose in the extracellular space. Starch hydrolysis by alpha-1,4-amylase and alpha-1,6 pullulanase, encoded by PRU_RS13845 and WP_041386363.1.
- 199 H2O + Amylose (n=300 repeat units, alpha-1,4-glc) → 100 D-Glucose + 100 Maltose in the extracellular space. Amylose hydrolysis by alpha-1,4-amylase, encoded by PRU_RS13845.
- 399 H2O + Pullulan (n=1200 repeat units, alpha-1,4 and alph-1,6 bounds) → 400 Maltotriose in the extracellular space. Pullulane hydrolysis by alpha-1,6 pullulanase and ?, encoded by WP_041386363.1.

Genes: PRU_RS13845, WP_041386363.1